Oxidative Phosphorylation in an organism or community that the file does not name
Subsystem of 939 (emmaatlls/git_repository_emma), a genome-scale metabolic model of an organism or community that the file does not name. It holds 33 reactions and 45 genes.
The model file names no subsystems; reactions are grouped by the subsystem or pathway that their identifiers have in BiGG, VMH, KEGG or MetaCyc, so a group may be only a fragment of its pathway.

1. ATP synthase (four protons for one ATP) (periplasm) (ATPS4rpp), EC 3.6.3.14
   ADP [cytosol] + 4 H+ [periplasm] + Phosphate [cytosol] <=> ATP [cytosol] + H2O [cytosol] + 3 H+ [cytosol]
   Genes: GFFONJ_01225

2. Cytochrome oxidase bd (ubiquinol-8: 2 protons) (CYTBD)
   2 H+ [cytosol] + 0.5 O2 [cytosol] + Ubiquinol-8 [cytosol] => H2O [cytosol] + 2 H+ [extracellular space] + Ubiquinone-8 [cytosol]
   Genes: GFFONJ_02377 or (GFFONJ_00148 and GFFONJ_00149 and GFFONJ_02377)

3. Cytochrome oxidase bd (ubiquinol-8: 2 protons) (periplasm) (CYTBDpp)
   2 H+ [cytosol] + 0.5 O2 [cytosol] + Ubiquinol-8 [cytosol] => H2O [cytosol] + 2 H+ [periplasm] + Ubiquinone-8 [cytosol]
   Genes: GFFONJ_00148 or (GFFONJ_00148 and GFFONJ_00149) or (GFFONJ_00147 and GFFONJ_00148 and GFFONJ_00149)

4. Cytochrome oxidase bo3 (ubiquinol-8: 4 protons) (periplasm) (CYTBO3_4pp)
   4 H+ [cytosol] + 0.5 O2 [cytosol] + Ubiquinol-8 [cytosol] => H2O [cytosol] + 4 H+ [periplasm] + Ubiquinone-8 [cytosol]
   Genes: (GFFONJ_02376 and GFFONJ_02377 and GFFONJ_02378) or (GFFONJ_02376 and GFFONJ_02377 and GFFONJ_02378 and GFFONJ_02379)

5. Glycerol-3-phosphate dehydrogenase (ubiquinone-8) (G3PD5)
   Glycerol 3-phosphate + Ubiquinone-8 => Dihydroxyacetone phosphate + Ubiquinol-8  (cytosol)
   Genes: GFFONJ_00340

6. Glucose dehydrogenase (ubiquinone-8 as acceptor) (periplasm) (GLCDpp)
   D-Glucose [periplasm] + H2O [periplasm] + Ubiquinone-8 [cytosol] => D-Gluconate [periplasm] + H+ [periplasm] + Ubiquinol-8 [cytosol]
   Genes: GFFONJ_01995 or GFFONJ_02851

7. D-lactate dehydrogenase (LDH_D2)
   D-Lactate + Ubiquinone-8 => Pyruvate + Ubiquinol-8  (cytosol)
   Genes: GFFONJ_00999

8. L-Lactate dehydrogenase (ubiquinone) (L_LACD2), EC 1.1.2.3
   L-Lactate + Ubiquinone-8 => Pyruvate + Ubiquinol-8  (cytosol)
   Genes: GFFONJ_01579

9. NADH dehydrogenase (ubiquinone-8 & 3 protons) (periplasm) (NADH16pp), EC 1.6.5.3
   4 H+ [cytosol] + NADH [cytosol] + Ubiquinone-8 [cytosol] => 3 H+ [periplasm] + NAD+ [cytosol] + Ubiquinol-8 [cytosol]
   Genes: GFFONJ_03539

10. NADH dehydrogenase (ubiquinone-8 ) (NADH5)
   H+ + NADH + Ubiquinone-8 => NAD+ + Ubiquinol-8  (cytosol)
   Genes: GFFONJ_00049 or GFFONJ_01124 or GFFONJ_03535 or GFFONJ_03539

11. NADPH Quinone Reductase (Ubiquinone-8) (NADPHQR2)
   H+ + NADPH + Ubiquinone-8 => NADP+ + Ubiquinol-8  (cytosol)
   Genes: GFFONJ_03359

12. NAD transhydrogenase (NADTRHD), EC 1.6.1.1, 1.6.1.2, 1.6.1.3
   NAD+ + NADPH => NADH + NADP+  (cytosol)
   Genes: GFFONJ_00489 or GFFONJ_01673 or (GFFONJ_01671 and GFFONJ_01673)

13. Polyphosphate kinase (PPK)
   ATP + Phosphate => ADP + Diphosphate  (cytosol)
   Genes: GFFONJ_02978 or GFFONJ_03449

14. Polyphosphate kinase (PPK2)
   ATP + Diphosphate => ADP + Inorganic triphosphate  (cytosol)
   Genes: GFFONJ_02978 or GFFONJ_03449

15. Succinate dehyrdogenase (SUCD4)
   FADH2 + Ubiquinone-8 => FAD + Ubiquinol-8  (cytosol)
   Genes: GFFONJ_00212 and GFFONJ_01990 and GFFONJ_01991

16. NAD(P) transhydrogenase (periplasm) (THD2pp), EC 1.6.1.1
   2 H+ [periplasm] + NADH [cytosol] + NADP+ [cytosol] => 2 H+ [cytosol] + NAD+ [cytosol] + NADPH [cytosol]
   Genes: GFFONJ_01673 or (GFFONJ_01671 and GFFONJ_01673)

17. Thioredoxin reductase (NADPH) (TRDR), EC 1.6.4.5, 1.8.1.9
   H+ + NADPH + Oxidized thioredoxin => NADP+ + Reduced thioredoxin  (cytosol)
   Genes: GFFONJ_00892 or GFFONJ_00977 or GFFONJ_01315 or GFFONJ_02849 or GFFONJ_03115 or GFFONJ_03900 or (GFFONJ_01043 and GFFONJ_02849)

18. Thiosulfate Dehydrogenase ubiquinone 8  periplasm (TSULDHpp3)
   2 H+ [periplasm] + Ubiquinol-8 [cytosol] + Thiosulfate [periplasm] => Hydrogen sulfide [periplasm] + 2 H+ [cytosol] + Ubiquinone-8 [cytosol] + Sulfite [periplasm]
   Genes: GFFONJ_02695

19. Ubiquinol   cytochrome c reductase (CYO1_KT)
   2 Ferricytochrome c C42H52FeN8O6S2 [cytosol] + 2 H+ [cytosol] + Ubiquinol-8 [cytosol] => 2 Ferrocytochrome c C42H53FeN8O6S2 [cytosol] + 2 H+ [periplasm] + Ubiquinone-8 [cytosol]

20. CYO1b
   2 Ferrocytochrome c C42H53FeN8O6S2 + 0.5 O2 => 2 Ferricytochrome c C42H52FeN8O6S2 + H2O  (cytosol)
   Genes: GFFONJ_00258

21. Cytochrome c oxidase aa3  2 protons1 electron    periplasm (CYTCAA3pp)
   2 Ferrocytochrome c C42H53FeN8O6S2 [cytosol] + 2 H+ [cytosol] + 0.5 O2 [cytosol] => 2 Ferricytochrome c C42H52FeN8O6S2 [cytosol] + H2O [cytosol] + 2 H+ [periplasm]
   Genes: GFFONJ_00259 and GFFONJ_01780

22. Cytochrome c oxidase bb3  05 protons1 electron    periplasm (CYTCBB3pp)
   2 Ferrocytochrome c C42H53FeN8O6S2 [cytosol] + H+ [cytosol] + 0.5 O2 [cytosol] => 2 Ferricytochrome c C42H52FeN8O6S2 [cytosol] + H2O [cytosol] + H+ [periplasm]
   Genes: GFFONJ_02094 and GFFONJ_02096 and GFFONJ_02097

23. Cytochrome oxidase bd (menaquinol-8: 2 protons) (periplasm) (CYTBD2pp)
   2 H+ [cytosol] + Menaquinol 8 [cytosol] + 0.5 O2 [cytosol] => H2O [cytosol] + 2 H+ [periplasm] + Menaquinone 8 [cytosol]
   Genes: GFFONJ_00148 or GFFONJ_00151 or (GFFONJ_00148 and GFFONJ_00149)

24. Glycerol-3-phosphate dehydrogenase (menaquinone-8) (G3PD6)
   Glycerol 3-phosphate + Menaquinone 8 => Dihydroxyacetone phosphate + Menaquinol 8  (cytosol)
   Genes: GFFONJ_00340

25. Nitrate reductase (Menaquinol-8) (NO3R2)
   2 H+ [cytosol] + Menaquinol 8 [cytosol] + Nitrate [cytosol] => H2O [cytosol] + 2 H+ [extracellular space] + Menaquinone 8 [cytosol] + Nitrite [cytosol]
   Genes: GFFONJ_01902

26. L-Lactate dehydrogenase (menaquinone) (L_LACD3), EC 1.1.2.3
   L-Lactate + Menaquinone 8 => Menaquinol 8 + Pyruvate  (cytosol)
   Genes: GFFONJ_01579

27. Quinol monooxygenase (menaquinol 8) (QMO3)
   Menaquinol 8 + 2 O2 => 2 H+ + Menaquinone 8 + 2 Superoxide anion  (cytosol)

28. NADH dehydrogenase (menaquinone-8 & 0 protons) (NADH10)
   H+ + Menaquinone 8 + NADH => Menaquinol 8 + NAD+  (cytosol)
   Genes: GFFONJ_01124 or GFFONJ_03539 or GFFONJ_03541

29. Thiosulfate Dehydrogenase menaquinone 8  periplasm (TSULDHpp1)
   2 H+ [periplasm] + Menaquinol 8 [cytosol] + Thiosulfate [periplasm] => Hydrogen sulfide [periplasm] + 2 H+ [cytosol] + Menaquinone 8 [cytosol] + Sulfite [periplasm]
   Genes: GFFONJ_02695

30. NADH dehydrogenase (menaquinone-8 & 3 protons) (periplasm) (NADH17pp), EC 1.6.5.3
   4 H+ [cytosol] + Menaquinone 8 [cytosol] + NADH [cytosol] => 3 H+ [periplasm] + Menaquinol 8 [cytosol] + NAD+ [cytosol]
   Genes: GFFONJ_03539

31. Nitrite Reductase (NADH) (NTRIR2x), EC 1.7.1.15, 1.7.1.4
   5 H+ + 3 NADH + Nitrite => 2 H2O + 3 NAD+ + Ammonium  (cytosol)
   Genes: GFFONJ_02449 or (GFFONJ_02448 and GFFONJ_02449)

32. NADH dehydrogenase (demethylmenaquinone-8 & 0 protons) (NADH9)
   2-Demethylmenaquinone 8 + H+ + NADH => 2-Demethylmenaquinol 8 + NAD+  (cytosol)
   Genes: GFFONJ_01124 or GFFONJ_03539 or GFFONJ_03541

33. Thiosulfate Dehydrogenase Demethylmenaquinol 8  periplasm (TSULDHpp2)
   2-Demethylmenaquinol 8 [cytosol] + 2 H+ [periplasm] + Thiosulfate [periplasm] => 2-Demethylmenaquinone 8 [cytosol] + Hydrogen sulfide [periplasm] + 2 H+ [cytosol] + Sulfite [periplasm]
   Genes: GFFONJ_02695